Cardiolipin Biosynthesis CL(12:0/i-17:0/i-22:0/a-25:0) (SMP0268947)

Organism: Mus musculus
Category: Metabolite Pathway / Metabolic

Description:
Cardiolipin (CL) is an important component of the inner mitochondrial membrane where it constitutes about 20% of the total lipid composition. It is essential for the optimal function of numerous enzymes that are involved in mitochondrial energy metabolism (Wikipedia). Cardiolipin biosynthesis occurs mainly in the mitochondria, but there also exists an alternative synthesis route for CDP-diacylglycerol that takes place in the endoplasmic reticulum. This second route may supplement this pathway. All membrane-localized enzymes are coloured dark green in the image. First, dihydroxyacetone phosphate (or glycerone phosphate) from glycolysis is used by the cytosolic enzyme glycerol-3-phosphate dehydrogenase [NAD(+)] to synthesize sn-glycerol 3-phosphate. Second, the mitochondrial outer membrane enzyme glycerol-3-phosphate acyltransferase esterifies an acyl-group to the sn-1 position of sn-glycerol 3-phosphate to form 1-acyl-sn-glycerol 3-phosphate (lysophosphatidic acid or LPA). Third, the enzyme 1-acyl-sn-glycerol-3-phosphate acyltransferase converts LPA into phosphatidic acid (PA or 1,2-diacyl-sn-glycerol 3-phosphate) by esterifying an acyl-group to the sn-2 position of the glycerol backbone. PA is then transferred to the inner mitochondrial membrane to continue cardiolipin synthesis. Fourth, magnesium-dependent phosphatidate cytidylyltransferase catalyzes the conversion of PA into CDP-diacylglycerol. Fifth, CDP-diacylglycerol--glycerol-3-phosphate 3-phosphatidyltransferase synthesizes phosphatidylglycerophosphate (PGP). Sixth, phosphatidylglycerophosphatase and protein-tyrosine phosphatase dephosphorylates PGP to form phosphatidylglycerol (PG). Last, cardiolipin synthase catalyzes the synthesis of cardiolipin by transferring a phosphatidyl group from a second CDP-diacylglycerol to PG. It requires a divalent metal cation cofactor.

References:
PMID 3027100, PMID 3755721, PMID 3015943, PMID 1721057, PMID 16682971, PMID 16141072